Galactose metabolism in Homo sapiens
Subsystem of backUp (SysBioChalmers/LiverCellMetabolismSimulation), a genome-scale metabolic model of Homo sapiens. It holds 19 reactions and 27 genes.

1. HMR_4130, EC 2.7.1.6
   ATP + galactose => ADP + alpha-D-galactose-1-phosphate  (cytosol)
   Genes: GALK1 or GALK2

2. HMR_4131, EC 2.7.7.12
   glucose-1-phosphate + UDP-galactose <=> alpha-D-galactose-1-phosphate + UDP-glucose  (cytosol)
   Genes: GALT

3. HMR_8767, EC 2.7.7.12
   alpha-D-galactose-1-phosphate + UTP => PPi + UDP-galactose  (cytosol)
   Genes: GALT

4. HMR_4128, EC 5.1.3.2
   UDP-galactose <=> UDP-glucose  (cytosol)
   Genes: GALE

5. HMR_4132, EC 2.7.7.12
   galactose-1-phosphate + UDP-glucose => glucose-1-phosphate + UDP-galactose  (cytosol)
   Genes: GALT

6. HMR_3944, EC 2.7.7.9
   glucose-1-phosphate + UTP => PPi + UDP-glucose  (cytosol)
   Genes: UGP2 or UGP2

7. HMR_4303, EC 3.2.1.10, 3.2.1.20, 3.2.1.48
   H2O + sucrose => fructose + glucose  (compartment s)
   Genes: SI or GAA or GANC or MGAM

8. HMR_4832, EC 3.2.1.23
   3-keto-beta-D-galactose + glucose <=> 3-ketolactose + H2O  (compartment s)
   Genes: LCT or GLB1L or GLB1

9. Lactose: (Acceptor) 3-Oxidoreductase (HMR_4831), EC 1.1.99.13
   lactose + NAD+ <=> 3-ketolactose + H+ + NADH  (compartment s)

10. HMR_4414, EC 2.7.1.6
   ATP + galactose => ADP + galactose-1-phosphate  (cytosol)
   Genes: GALK1 or GALK2 or FAM227B

11. HMR_4415, EC 3.2.1.23, 3.2.1.108
   H2O + lactose => galactose + glucose  (compartment s)
   Genes: LCT or GLB1L or GLB1

12. HMR_4416, EC 3.2.1.22, 3.2.1.23
   galactosylglycerol + H2O => galactose + glycerol  (compartment s)
   Genes: GLA or GLB1 or RPL36A

13. HMR_7674, EC 2.4.1.22
   glucose + UDP-galactose => lactose + UDP  (Golgi apparatus)
   Genes: B4GALT1 or B4GALT2 or LALBA

14. Ketohexokinase (HMR_8761), EC 2.7.1.3
   ATP + D-tagatose => ADP + D-tagatose-6-phosphate  (cytosol)
   Genes: KHK

15. HMR_4774, EC 2.7.1.11
   CDP + tagatose-1,6-bisphosphate <=> CTP + D-tagatose-6-phosphate  (cytosol)
   Genes: PFKP or PFKL or PFKM

16. HMR_4775, EC 2.7.1.11
   D-tagatose-6-phosphate + ITP <=> IDP + tagatose-1,6-bisphosphate  (cytosol)
   Genes: PFKP or PFKL or PFKM

17. Fructose-Bisphosphate Aldolase (HMR_8762), EC 4.1.2.13
   D-tagatose-6-phosphate <=> DHAP + glyceraldehyde  (cytosol)
   Genes: ALDOC or ALDOB or ALDOA

18. HMR_8764, EC 3.2.1.108
   H2O + lactose => galactose + glucose  (compartment l)
   Genes: LCT

19. HMR_8766, EC 1.1.1.21
   galactose + H+ + NADPH <=> galactitol + NADP+  (cytosol)
   Genes: AKR1B1 or AKR1B10

Genes: UGP2, GALE, GALK1, GALK2, GALT, SI, GAA, GANC, MGAM, FAM227B, LCT, GLB1L, GLB1, GLA, RPL36A, PFKP, PFKL, PFKM, B4GALT1, B4GALT2, LALBA, KHK, ALDOC, ALDOB, ALDOA, AKR1B1, AKR1B10